Citric Acid Cycle in an organism or community that the file does not name
Subsystem of jmc_SalMet (jeremymchacon/comets_protocols), a genome-scale metabolic model of an organism or community that the file does not name. It holds 11 reactions.
The model file names no subsystems; reactions are grouped by the subsystem or pathway that their identifiers have in BiGG, VMH, KEGG or MetaCyc, so a group may be only a fragment of its pathway.

- 2-Demethylmenaquinol 8 + Fumarate → 2-Demethylmenaquinone 8 + Succinate in the cytosol. Fumarate reductase (EC 1.3.99.1), no gene assigned.
- ATP C10H12N5O13P3 + CoA + Succinate ⇌ ADP C10H12N5O10P2 + Phosphate + Succinyl-CoA in the cytosol. Succinyl-CoA synthetase (ADP-forming) (EC 6.2.1.5), no gene assigned.
- FAD + Succinate → FADH2 + Fumarate in the cytosol. SUCD1i, no gene assigned.
- Fumarate + Menaquinol 8 → Menaquinone 8 + Succinate in the cytosol. Fumarate reductase, no gene assigned.
- Fumarate + H2O ⇌ mal-L in the cytosol. Fumarase (EC 4.2.1.2), no gene assigned.
- mal-L + NAD+ ⇌ H+ + NADH + Oxaloacetate in the cytosol. Malate dehydrogenase (EC 1.1.1.299, 1.1.1.37), no gene assigned.
- Acetyl-CoA + H2O + Oxaloacetate → Citrate + CoA + H+ in the cytosol. Citrate synthase (EC 2.3.3.1, 2.3.3.16, 2.3.3.3), no gene assigned.
- Citrate → Acetate + Oxaloacetate in the cytosol. Citrate lyase (EC 4.1.3.6), no gene assigned.
- Citrate ⇌ acon-C + H2O in the cytosol. Aconitase (half-reaction A, Citrate hydro-lyase) (EC 4.2.1.3), no gene assigned.
- acon-C + H2O ⇌ Isocitrate in the cytosol. Aconitase (half-reaction B, Isocitrate hydro-lyase) (EC 4.2.1.3), no gene assigned.
- Isocitrate + NADP+ ⇌ 2-Oxoglutarate + CO2 + NADPH in the cytosol. ICDHy, no gene assigned.